Shigella dysenteriae Sd197_GCF_000012005.1.seed (wupeng1998/PEAR): Reactions with no subsystem (part 1 of 3)
Organism: Shigella dysenteriae Sd197
382 reactions and 250 genes.

reaction | equation | compartment | EC | gene rule | PMID
rxn05250_c0: FACOAL160(ISO) | ATP + CoA + fa6 -> PPi + AMP + fa6coa | cytosol | 6.2.1.3 | fadD [WP_000758422.1] | -
rxn10210_c0: isohexadecanoyl-glycerol-3-phosphate O-acyltransferase | Glycerol-3-phosphate + fa6coa -> CoA + 1-isohexadecanoyl-sn-glycerol 3-phosphate | cytosol | 2.3.1.15 | plsB [WP_000017354.1] | -
rxn05457_c0: [Acyl-carrier-protein] acetyltransferase | CoA + Myristoyl-ACP <-> Myristoyl-CoA + ACP | cytosol | - | WP_000191396.1 | -
rxn08441_c0: myristoyl-CoA hydrolase | H2O + Myristoyl-CoA -> CoA + H+ + Myristic acid | cytosol | 3.1.2.2 | WP_000076838.1 | -
rxn08839_c0: Lysophospholipase L2 (2-acylglycerophosphoethanolamine, n-C14:0) | H2O + 2-Acyl-sn-glycero-3-phosphoethanolamine tetradecanoyl <-> H+ + Glycerophosphoethanolamine + Myristic acid | cytosol | 3.1.1.5 | WP_000487656.1 | -
rxn08807_c0: Lysophospholipase L1 (2-acylglycerophosphoethanolamine, n-C16:1) (periplasm) | H2O + 1-Acyl-sn-glycero-3-phosphoethanolamine hexadec-9-enoyl <-> H+ + Glycerophosphoethanolamine + hexadecenoate | cytosol | 3.1.1.5 | WP_000487656.1 | -
rxn08838_c0: Lysophospholipase L2 (2-acylglycerophosphoethanolamine, n-C12:0) | H2O + 2-Acyl-sn-glycero-3-phosphoethanolamine dodecanoyl <-> H+ + Glycerophosphoethanolamine + ddca | cytosol | 3.1.1.5 | WP_000487656.1 | -
rxn08809_c0: Lysophospholipase L1 (2-acylglycerophosphoethanolamine, n-C18:1) (periplasm) | H2O + L-2-Lysophosphatidylethanolamine <-> H+ + Glycerophosphoethanolamine + octadecenoate | cytosol | 3.1.1.5 | WP_000487656.1 | -
rxn08841_c0: Lysophospholipase L2 (2-acylglycerophosphoethanolamine, n-C16:0) | H2O + 2-Acyl-sn-glycero-3-phosphoethanolamine (n-C16:0) <-> H+ + Palmitate + Glycerophosphoethanolamine | cytosol | 3.1.1.5 | WP_000487656.1 | -
rxn08799_c0: Lysophospholipase L1 (2-acylglycerophosphotidate, n-C16:0) (periplasm) | H2O + 1-hexadecanoyl-sn-glycerol 3-phosphate <-> 2 H+ + Glycerol-3-phosphate + Palmitate | cytosol | 3.1.1.5 | WP_000487656.1 | -
rxn10262_c0: isopentadecanoyl-CDPdiacylglycerol:sn-glycerol-3-phosphate 3-phosphatidyltransferase | Glycerol-3-phosphate + CDP-1,2-diisopentadecanoylglycerol <-> CMP + Diisopentadecanoylphosphatidylglycerophosphate | cytosol | 2.7.8.5 | WP_001160187.1 | -
rxn10268_c0: isopentadecanoyl-Phosphatidylglycerophosphate phosphohydrolase | H2O + Diisopentadecanoylphosphatidylglycerophosphate -> Phosphate + H+ + Diisopentadecanoylphosphatidylglycerol | cytosol | 3.1.3.27 | WP_000154054.1 or pgpB [WP_001256538.1] | -
rxn10209_c0: anteisopentadecanoyl-glycerol-3-phosphate O-acyltransferase | Glycerol-3-phosphate + fa4coa -> CoA + 1-anteisopentadecanoyl-sn-glycerol 3-phosphate | cytosol | 2.3.1.15 | plsB [WP_000017354.1] | -
rxn10205_c0: isoheptadecanoyl-glycerol-3-phosphate O-acyltransferase | Glycerol-3-phosphate + fa11coa -> CoA + 1-isoheptadecanoyl-sn-glycerol 3-phosphate | cytosol | 2.3.1.15 | plsB [WP_000017354.1] | -
rxn08817_c0: Lysophospholipase L2 (2-acylglycerophosphotidate, n-C12:0) | H2O + 2-dodecanoyl-sn-glycerol 3-phosphate <-> 2 H+ + Glycerol-3-phosphate + ddca | cytosol | 3.1.1.5 | WP_000487656.1 | -
rxn08796_c0: Lysophospholipase L1 (2-acylglycerophosphotidate, n-C12:0) (periplasm) | H2O + 1-dodecanoyl-sn-glycerol 3-phosphate <-> H+ + Glycerol-3-phosphate + ddca | cytosol | 3.1.1.5 | WP_000487656.1 | -
rxn08823_c0: Lysophospholipase L2 (2-acylglycerophosphotidate, n-C18:1) | H2O + 2-octadec-11-enoyl-sn-glycerol 3-phosphate <-> 2 H+ + Glycerol-3-phosphate + octadecenoate | cytosol | 3.1.1.5 | WP_000487656.1 | -
rxn08802_c0: Lysophospholipase L1 (2-acylglycerophosphotidate, n-C18:1) (periplasm) | H2O + 1-octadec-11-enoyl-sn-glycerol 3-phosphate <-> 2 H+ + Glycerol-3-phosphate + octadecenoate | cytosol | 3.1.1.5 | WP_000487656.1 | -
rxn10263_c0: anteisopentadecanoyl-CDPdiacylglycerol:sn-glycerol-3-phosphate 3-phosphatidyltransferase | Glycerol-3-phosphate + CDP-1,2-dianteisopentadecanoylglycerol <-> CMP + Dianteisopentadecanoylphosphatidylglycerophosphate | cytosol | 2.7.8.5 | WP_001160187.1 | -
rxn10269_c0: anteisopentadecanoyl-Phosphatidylglycerophosphate phosphohydrolase | H2O + Dianteisopentadecanoylphosphatidylglycerophosphate -> Phosphate + H+ + Dianteisopentadecanoylphosphatidylglycerol | cytosol | 3.1.3.27 | WP_000154054.1 or pgpB [WP_001256538.1] | -
rxn08551_c0: glycerol-3-phosphate acyltransferase (C18:0) | H+ + Glycerol-3-phosphate + Octadecanoyl-ACP -> ACP + 1-octadecanoyl-sn-glycerol 3-phosphate | cytosol | 2.3.1.15 | plsB [WP_000017354.1] | -
rxn05459_c0: stearyl-ACP:[acyl-carrier-protein] transferase | CoA + H+ + Octodecanoyl-ACP <-> strcoa + ACP | cytosol | 2.3.1.3 | WP_000191396.1 | -
rxn08017_c0: acyl-[acyl-carrier-protein] synthetase  (n-C16:1) | ATP + ACP + hexadecenoate -> PPi + AMP + 2 H+ + Hexadecenoyl-ACP | cytosol | 6.2.1.20 | WP_000899075.1 or WP_000899075.1 or WP_000588956.1 or acpP [WP_000103754.1] | -
rxn08550_c0: glycerol-3-phosphate acyltransferase (C16:1) | 2 H+ + Glycerol-3-phosphate + Hexadecenoyl-ACP -> ACP + 1-hexadec-9-enoyl-sn-glycerol 3-phosphate | cytosol | 2.3.1.15 | plsB [WP_000017354.1] | -
rxn08016_c0: palmitate-[acyl-carrier-protein] ligase | ATP + Palmitate + ACP -> PPi + AMP + 2 H+ + Palmitoyl-ACP | cytosol | 6.2.1.20 | WP_000899075.1 or WP_000899075.1 | -
rxn08549_c0: glycerol-3-phosphate acyltransferase (C16:0) | 2 H+ + Glycerol-3-phosphate + Palmitoyl-ACP -> ACP + 1-hexadecanoyl-sn-glycerol 3-phosphate | cytosol | 2.3.1.15 | plsB [WP_000017354.1] or WP_000588956.1 or acpP [WP_000103754.1] | -
rxn08022_c0: acyl-[acyl-carrier-protein] synthetase  (n-C8:0) | ATP + octanoate + ACP -> PPi + AMP + H+ + Octanoyl-ACP | cytosol | 6.2.1.20, 6.2.1.47 | WP_000899075.1 or WP_000899075.1 | -
rxn08020_c0: laurate-[acyl-carrier-protein] ligase | ATP + ddca + ACP -> PPi + AMP + H+ + Dodecanoyl-ACP | cytosol | 6.2.1.20 | WP_000899075.1 or WP_000588956.1 or acpP [WP_000103754.1] or WP_000899075.1 | -
rxn08546_c0: glycerol-3-phosphate acyltransferase (C12:0) | Glycerol-3-phosphate + Dodecanoyl-ACP -> ACP + 1-dodecanoyl-sn-glycerol 3-phosphate | cytosol | 2.3.1.15 | plsB [WP_000017354.1] or WP_000588956.1 or acpP [WP_000103754.1] | -
rxn08015_c0: acyl-[acyl-carrier-protein] synthetase  (n-C14:1) | ATP + ACP + tetradecenoate -> PPi + AMP + 2 H+ + Tetradecenoyl-ACP | cytosol | 6.2.1.20 | WP_000588956.1 or acpP [WP_000103754.1] | -
rxn08548_c0: glycerol-3-phosphate acyltransferase (C14:1) | 2 H+ + Glycerol-3-phosphate + Tetradecenoyl-ACP -> ACP + 1-tetradec-7-enoyl-sn-glycerol 3-phosphate | cytosol | 2.3.1.15 | WP_000588956.1 or acpP [WP_000103754.1] or plsB [WP_000017354.1] | -
bio1: GramNegativeBiomass | 0.031 DNA + 0.563 Protein + 0.21 mRNA + 0.00280458 CoA + 0.00280458 ACP + 0.00280458 NAD + 0.00280458 NADP + 0.00280458 K+ + 0.00280458 Mg + 0.00280458 fe3 + 0.00280458 Ca2+ + 0.00280458 Cl- + 0.00280458 Co2+ + 0.00280458 Cu2+ + 0.00280458 FAD + 0.00280458 Fe2+ + 0.00280458 Mn2+ + 0.00280458 Sulfate + 0.00280458 Zn2+ + 0.00280458 Pyridoxal phosphate + 0.00280458 Riboflavin + 0.00280458 S-Adenosyl-L-methionine + 0.00280458 10-Formyltetrahydrofolate + 0.00280458 Tetrahydrofolate + 0.00280458 5-Methyltetrahydrofolate + 0.00280458 GSH + 0.00280458 Heme + 0.00280458 Siroheme + 0.00280458 Spermidine + 0.00280458 Putrescine + 0.00280458 TPP + 0.00280458 Ubiquinone-8 + 0.00280458 2-Demethylmenaquinone 8 + 0.00280458 Menaquinone 8 + 0.00280458 Calomide + 0.00280458 BIOT + 0.00280458 UDP-N-acetylglucosamine + 0.00280458 FMN + 0.0311018 Stearoylcardiolipin (B. subtilis) + 0.0311018 Phosphatidylglycerol dioctadecanoyl + 0.0311018 phosphatidylethanolamine dioctadecanoyl + 0.0250024 core oligosaccharide lipid A + 0.0250024 Bactoprenyl diphosphate + 0.0250024 Peptidoglycan polymer (n subunits) + 40 ATP + 40 H2O -> 0.00280458 apo-ACP + 39.9972 Phosphate + 0.00280458 Dimethylbenzimidazole + 0.00280458 Cobinamide + 0.0250024 Peptidoglycan polymer (n-1 subunits) + 40 ADP + 40 H+ + Biomass | cytosol | - | - | -
rxn10199_c0: Peptidoglycan subunit synthesis | Undecaprenyl-diphospho-N-acetylmuramoyl--N-acetylglucosamine-L-ala-D-glu-meso-2-6-diaminopimeloyl-D-ala-D-ala + Peptidoglycan polymer (n-1 subunits) <-> Bactoprenyl diphosphate + Peptidoglycan polymer (n subunits) | cytosol | - | WP_000232983.1 or WP_011378896.1 | -
rxn08798_c0: Lysophospholipase L1 (2-acylglycerophosphotidate, n-C14:1) (periplasm) | H2O + 1-tetradec-7-enoyl-sn-glycerol 3-phosphate -> 2 H+ + Glycerol-3-phosphate + tetradecenoate | cytosol | 3.1.1.5 | WP_000487656.1 | -
rxn09111_c0: Phosphatidylglycerol synthase (n-C16:0) | Glycerol-3-phosphate + CDP-1,2-dihexadecanoylglycerol <-> CMP + Phosphatidylglycerophosphate dihexadecanoyl | cytosol | 2.7.8.5 | WP_001160187.1 | -
rxn09104_c0: phosphatidylglycerol phosphate phosphatase (n-C16:0) | H2O + Phosphatidylglycerophosphate dihexadecanoyl -> Phosphate + H+ + Phosphatidylglycerol dihexadecanoyl | cytosol | 3.1.3.27 | WP_000154054.1 or pgpB [WP_001256538.1] | -
rxn08120_c0: apolipoprotein N-acyltransferase (phosphatidylglycerol, periplasm) | applipoprotein + Phosphatidylglycerol dihexadecanoyl <-> H+ + Lipoprotein + 2-Acyl-sn-glycero-3-phosphoglycerol hexadecanoyl | cytosol | - | WP_000853007.1 | -
rxn08119_c0: apolipoprotein N-acyltransferase (phosphatidylethanolamine, periplasm) | applipoprotein + phosphatidylethanolamine dihexadecanoyl <-> H+ + Lipoprotein + 2-Acyl-sn-glycero-3-phosphoethanolamine (n-C16:0) | cytosol | - | WP_000853007.1 | -
rxn07949_c0: 2-acyl-glycerophospho-ethanolamine acyltransferase (n-C16:0) | ATP + Palmitate + 2-Acyl-sn-glycero-3-phosphoethanolamine (n-C16:0) -> PPi + AMP + H+ + phosphatidylethanolamine dihexadecanoyl | cytosol | 2.3.1.40 | WP_000899075.1 or WP_000899075.1 | -
rxn07963_c0: 2-acyl-glycerophospho-glycerol acyltransferase (n-C16:0) | ATP + Palmitate + 2-Acyl-sn-glycero-3-phosphoglycerol hexadecanoyl -> PPi + AMP + H+ + Phosphatidylglycerol dihexadecanoyl | cytosol | 2.3.1.40 | WP_000899075.1 or WP_000899075.1 | -
rxn08848_c0: Lysophospholipase L2 (2-acylglycerophosphoglycerol, n-C16:0) | H2O + 2-Acyl-sn-glycero-3-phosphoglycerol hexadecanoyl <-> H+ + Palmitate + Glycerophosphoglycerol | cytosol | 3.1.1.5 | WP_000487656.1 | -
rxn08820_c0: Lysophospholipase L2 (2-acylglycerophosphotidate, n-C16:0) | H2O + 2-hexadecanoyl-sn-glycerol 3-phosphate <-> 2 H+ + Glycerol-3-phosphate + Palmitate | cytosol | 3.1.1.5 | WP_000487656.1 | -
rxn09114_c0: Phosphatidylglycerol synthase (n-C18:1) | Glycerol-3-phosphate + CDP-1,2-dioctadec-11-enoylglycerol <-> CMP + Phosphatidylglycerophosphate dioctadec-11-enoyl | cytosol | 2.7.8.5 | WP_001160187.1 | -
rxn09107_c0: phosphatidylglycerol phosphate phosphatase (n-C18:1) | H2O + Phosphatidylglycerophosphate dioctadec-11-enoyl -> Phosphate + H+ + Phosphatidylglycerol dioctadec-11-enoyl | cytosol | 3.1.3.27 | WP_000154054.1 or pgpB [WP_001256538.1] | -
rxn08822_c0: Lysophospholipase L2 (2-acylglycerophosphotidate, n-C18:0) | H2O + 2-octadecanoyl-sn-glycerol 3-phosphate <-> 2 H+ + Glycerol-3-phosphate + ocdca | cytosol | 3.1.1.5 | WP_000487656.1 | -
rxn10208_c0: isopentadecanoyl-glycerol-3-phosphate O-acyltransferase | Glycerol-3-phosphate + fa3coa -> CoA + 1-isopentadecanoyl-sn-glycerol 3-phosphate | cytosol | 2.3.1.15 | plsB [WP_000017354.1] | -
rxn08801_c0: Lysophospholipase L1 (2-acylglycerophosphotidate, n-C18:0) (periplasm) | H2O + 1-octadecanoyl-sn-glycerol 3-phosphate <-> H+ + Glycerol-3-phosphate + ocdca | cytosol | 3.1.1.5 | WP_000487656.1 | -
rxn10264_c0: isohexadecanoyl-CDPdiacylglycerol:sn-glycerol-3-phosphate 3-phosphatidyltransferase | Glycerol-3-phosphate + CDP-1,2-diisohexadecanoylglycerol <-> CMP + Diisohexadecanoylphosphatidylglycerophosphate | cytosol | 2.7.8.5 | WP_001160187.1 | -
rxn10270_c0: isohexadecanoyl-Phosphatidylglycerophosphate phosphohydrolase | H2O + Diisohexadecanoylphosphatidylglycerophosphate -> Phosphate + H+ + Diisohexadecanoylphosphatidylglycerol | cytosol | 3.1.3.27 | WP_000154054.1 or pgpB [WP_001256538.1] | -
rxn08821_c0: Lysophospholipase L2 (2-acylglycerophosphotidate, n-C16:1) | H2O + 2-hexadec-9-enoyl-sn-glycerol 3-phosphate <-> 2 H+ + Glycerol-3-phosphate + hexadecenoate | cytosol | 3.1.1.5 | WP_000487656.1 | -
rxn08557_c0: glycerol-3-phosphate dehydrogenase (menaquinone-8) | Glycerol-3-phosphate + Menaquinone 8 -> Glycerone-phosphate + Menaquinol 8 | cytosol | 1.1.99.5 | (WP_000857263.1 and WP_001209957.1) or WP_000448119.1 | -
rxn09313_c0: Trimethylamine N-oxide reductase (menaquinol 8) | H+ + (CH3)3NO + Menaquinol 8 <-> H2O + (CH3)3N + Menaquinone 8 | cytosol | - | WP_000176816.1 | -
rxn09315_c0: Trimethylamine N-oxide reductase (demethylmenaquinol 8) | H+ + (CH3)3NO + 2-Demethylmenaquinol 8 <-> H2O + (CH3)3N + 2-Demethylmenaquinone 8 | cytosol | - | WP_000850308.1 or WP_000534674.1 or ynfG [WP_000213028.1] | -
rxn08976_c0: quinone reductase | NADH + H+ + 2-Demethylmenaquinone 8 -> NAD + 2-Demethylmenaquinol 8 | cytosol | 1.6.5.2, 1.6.5.3 | WP_011378770.1 | -
rxn08528_c0: fumarate reductase | Fumarate + 2-Demethylmenaquinol 8 <-> Succinate + 2-Demethylmenaquinone 8 | cytosol | 1.3.99.1 | frdD [WP_000609663.1] and sdhD [WP_000254365.1] and sdhC [WP_000263347.1] and WP_000208755.1 | -
rxn09180_c0: protoporphyrinogen oxidase (anaerobic) | 3 Fumarate + ProtoporphyrinogenIX <-> 3 Succinate + Protoporphyrin | cytosol | 1.3.3.4 | hemG [WP_000853959.1] | -
rxn08527_c0: fumarate reductase | Fumarate + Menaquinol 8 <-> Succinate + Menaquinone 8 | cytosol | 1.3.99.1 | frdD [WP_000609663.1] and sdhD [WP_000254365.1] and sdhC [WP_000263347.1] and WP_000208755.1 | -
rxn01816_c0: O-Succinyl-L-homoserine succinate-lyase (adding cysteine) | Succinate + H+ + Cystathionine <-> L-Cysteine + O-Succinyl-L-homoserine | cytosol | 2.5.1.48 | WP_005015851.1 | -
rxn12844_c0: Gly-Cys aminopeptidase | H2O + Gly-Cys <-> Glycine + L-Cysteine | cytosol | 3.4.11.2 | map [WP_001018194.1] or WP_000173227.1 or WP_000397151.1 or WP_000513793.1 or WP_000513793.1 or WP_000193837.1 or WP_000133554.1 | -
rxn12637_c0: aminopeptidase | H2O + gly-asp-L <-> Glycine + L-Aspartate | cytosol | 3.4.13.18 | map [WP_001018194.1] or WP_000173227.1 or WP_000397151.1 or WP_000513793.1 or WP_000513793.1 or WP_000193837.1 or WP_000133554.1 | -
rxn12846_c0: Gly-Phe aminopeptidase | H2O + Gly-Phe <-> Glycine + L-Phenylalanine | cytosol | 3.4.11.2 | map [WP_001018194.1] or WP_000173227.1 or WP_000397151.1 or WP_000513793.1 or WP_000513793.1 or WP_000193837.1 or WP_000133554.1 | -
rxn12641_c0: aminopeptidase | H2O + L-alanylglycine <-> Glycine + L-Alanine | cytosol | 3.4.13.18 | map [WP_001018194.1] or WP_000173227.1 or WP_000397151.1 or WP_000513793.1 or WP_000513793.1 or WP_000193837.1 or WP_000133554.1 | -
rxn12847_c0: Gly-Try aminopeptidase | H2O + Gly-Tyr <-> Glycine + L-Tyrosine | cytosol | 3.4.11.2 | map [WP_001018194.1] or WP_000173227.1 or WP_000397151.1 or WP_000513793.1 or WP_000513793.1 or WP_000193837.1 or WP_000133554.1 | -
rxn12646_c0: aminopeptidase | H2O + Gly-Gln <-> Glycine + L-Glutamine | cytosol | 3.4.13.18 | map [WP_001018194.1] or WP_000173227.1 or WP_000397151.1 or WP_000513793.1 or WP_000513793.1 or WP_000193837.1 or WP_000133554.1 | -
rxn12634_c0: methionyl aminopeptidase | H2O + gly-glu-L <-> L-Glutamate + Glycine | cytosol | - | map [WP_001018194.1] or WP_000173227.1 or WP_000397151.1 or WP_000513793.1 or WP_000513793.1 or WP_000193837.1 or WP_000133554.1 | -
rxn01210_c0: 10-Formyltetrahydrofolate:L-glutamate ligase (ADP-forming) | ATP + L-Glutamate + 10-Formyltetrahydrofolate -> ADP + Phosphate + H+ + 10-Formyl-THF-L-glutamate | cytosol | 6.3.2.12, 6.3.2.17 | WP_000584604.1 and WP_000584604.1 | -
rxn12640_c0: methionyl aminopeptidase | H2O + ala-L-glu-L <-> L-Glutamate + L-Alanine | cytosol | - | map [WP_001018194.1] or WP_000173227.1 or WP_000397151.1 or WP_000513793.1 or WP_000513793.1 or WP_000193837.1 or WP_000133554.1 | -
rxn02792_c0: gamma-glutamyltranspeptidase family protein | L-Glutamate + H+ + L-3-Cyanoalanine -> H2O + CO2 + gamma-Glutamyl-3-aminopropiononitrile | cytosol | 2.3.2.2 | WP_000595158.1 | -
rxn05296_c0: Protein synthesis (B. subtilis) | 0.388589 L-Glutamate + 0.904338 Glycine + 0.759012 L-Alanine + 0.506271 L-Lysine + 0.356206 L-Aspartate + 0.437557 L-Arginine + 0.388589 L-Glutamine + 0.318295 L-Serine + 0.226677 L-Methionine + 0.0837204 L-Tryptophan + 0.274066 L-Phenylalanine + 0.21404 L-Tyrosine + 0.135058 L-Cysteine + 0.665814 L-Leucine + 0.140587 L-Histidine + 0.326983 L-Proline + 0.356206 L-Asparagine + 0.624744 L-Valine + 0.374372 L-Threonine + 0.428869 L-Isoleucine <-> Protein + 7.91 H2O | cytosol | - | WP_000176586.1 or rplY [WP_000494183.1] or rplK [WP_001085926.1] or rplL [WP_000028878.1] or (WP_001107194.1 and WP_000003082.1 and WP_011378786.1 and WP_001291760.1 and rpsR [WP_000135199.1] and WP_000912364.1 and rplJ [WP_001207201.1] and WP_000741730.1 and rpmA [WP_000940595.1] and rpmD [WP_001140433.1] and rplR [WP_000358960.1] and rpsB [WP_000246882.1] and rpsU [WP_001144069.1] and rpsN [WP_001118930.1] and WP_000124857.1 and WP_001144210.1 and rpsM [WP_000090775.1] and WP_000829824.1 and WP_001258651.1 and rplP [WP_000941212.1] and rpmF [WP_000290727.1] and rpmI [WP_001124225.1] and rpsS [WP_001138117.1] and rpsJ [WP_001181004.1] and WP_005018883.1 and rplC [WP_000579833.1] and WP_000416361.1 and WP_011378747.1 and WP_001025331.1 and rplN [WP_000613955.1] and rpmH [WP_000831330.1] and WP_001196060.1 and WP_000165543.1 and WP_000617536.1 and rplE [WP_001096200.1] and WP_001286837.1 and rplO [WP_001238917.1] and rplS [WP_000065253.1] and rplD [WP_000424395.1] and WP_011378592.1 and rpmG [WP_001051798.1] and WP_000047160.1 and rpsC [WP_000529945.1] and WP_000004453.1 and rpsT [WP_001274021.1] and rpsQ [WP_000130100.1] and rpsP [WP_000256450.1] and rplA [WP_001096684.1] and rplF [WP_000091945.1] and glyQ [WP_001168544.1] and WP_000117883.1 and rpsH [WP_000062611.1] and rpsF [WP_001216676.1] and rpmJ [WP_000868187.1] and WP_001138048.1 and WP_000672334.1 and rpsO [WP_000059466.1] and WP_000940115.1 and rplQ [WP_001216368.1] and rpsD [WP_000135224.1] and WP_000695636.1 and rpmE [WP_000710769.1] and rpmB [WP_000091955.1] and rpsL [WP_000246815.1] and WP_000018581.1 and rpsK [WP_001029684.1] and rplV [WP_000447529.1] and WP_000886672.1 and WP_000644743.1 and rplU [WP_000271401.1] and WP_000729181.1) | -
rxn12644_c0: methionyl aminopeptidase | H2O + ala-L-Thr-L <-> L-Alanine + L-Threonine | cytosol | - | map [WP_001018194.1] or WP_000173227.1 or WP_000397151.1 or WP_000513793.1 or WP_000513793.1 or WP_000193837.1 or WP_000133554.1 | -
rxn12639_c0: aminopeptidase | H2O + Ala-Gln <-> L-Alanine + L-Glutamine | cytosol | 3.4.13.18 | map [WP_001018194.1] or WP_000173227.1 or WP_000397151.1 or WP_000513793.1 or WP_000513793.1 or WP_000193837.1 or WP_000133554.1 | -
rxn12633_c0: aminopeptidase | H2O + ala-L-asp-L <-> L-Alanine + L-Aspartate | cytosol | 3.4.13.18 | map [WP_001018194.1] or WP_000173227.1 or WP_000397151.1 or WP_000513793.1 or WP_000513793.1 or WP_000193837.1 or WP_000133554.1 | -
rxn12642_c0: aminopeptidase | H2O + Ala-His <-> L-Alanine + L-Histidine | cytosol | 3.4.13.18 | map [WP_001018194.1] or WP_000173227.1 or WP_000397151.1 or WP_000513793.1 or WP_000513793.1 or WP_000193837.1 or WP_000133554.1 | -
rxn12636_c0: methionyl aminopeptidase | H2O + H+ + met-L-ala-L <-> L-Alanine + L-Methionine | cytosol | - | map [WP_001018194.1] or WP_000173227.1 or WP_000397151.1 or WP_000513793.1 or WP_000513793.1 or WP_000193837.1 or WP_000133554.1 | -
rxn08918_c0: L-methionine-S-oxide reductase | trdrd + L-Methionine Sulfoxide <-> H2O + L-Methionine + trdox | cytosol | 1.8.4.5 | WP_000959819.1 | -
rxn07439_c0: L-methionine:thioredoxin-disulfide S-oxidoreductase [L-methionine (R)-S-oxide-forming] | H2O + L-Methionine + trdox <-> trdrd + L-Methionine (R)-S-oxide | cytosol | 1.8.4.14 | msrC [WP_001043882.1] | -
rxn05733_c0: O3-acetyl-L-serine:thiosulfate 2-amino-2-carboxyethyltransferase (reducing, L-cysteine-forming) | H2S2O3 + O-Acetyl-L-serine + trdrd -> Acetate + H+ + Sulfite + L-Cysteine + trdox | cytosol | 2.5.1.47, 2.5.1.49 | WP_000034409.1 | -
rxn09069_c0: phosphoadenylyl-sulfate reductase (glutaredoxin) | 3-phosphoadenylylsulfate + glutaredoxin (reduced) <-> Adenosine 3-5-bisphosphate + H+ + Sulfite + glutaredoxin (oxidized) | cytosol | 1.8.4.8 | WP_000780928.1 or grxC [WP_000024392.1] or grxA [WP_001195231.1] | -
rxn00137_c0: Adenosine 3',5'-bisphosphate 3'-phosphohydrolase | H2O + Adenosine 3-5-bisphosphate -> Phosphate + AMP | cytosol | 3.1.3.7 | cysQ [WP_000886909.1] | -
rxn09231_c0: ribonucleoside-diphosphate reductase (ADP) (glutaredoxin) | ADP + glutaredoxin (reduced) <-> H2O + dADP + glutaredoxin (oxidized) | cytosol | - | WP_000780928.1 or grxA [WP_001195231.1] | -
rxn09562_c0: guanylate kinase (GMP:dATP) | H+ + dATP + GMP <-> GDP + dADP | cytosol | - | WP_005016672.1 | -
rxn09233_c0: ribonucleoside-diphosphate reductase (CDP) (glutaredoxin) | CDP + glutaredoxin (reduced) <-> H2O + dCDP + glutaredoxin (oxidized) | cytosol | - | WP_000780928.1 or grxA [WP_001195231.1] | -
rxn09234_c0: ribonucleoside-diphosphate reductase (UDP) (glutaredoxin) | UDP + glutaredoxin (reduced) <-> H2O + dUDP + glutaredoxin (oxidized) | cytosol | - | WP_000780928.1 or grxC [WP_000024392.1] or grxA [WP_001195231.1] | -
rxn09232_c0: ribonucleoside-diphosphate reductase (GDP) (glutaredoxin) | GDP + glutaredoxin (reduced) <-> H2O + dGDP + glutaredoxin (oxidized) | cytosol | - | grxC [WP_000024392.1] | -
rxn09310_c0: thiazole phosphate synthesis | ATP + L-Tyrosine + L-Cysteine + 1-deoxy-D-xylulose5-phosphate -> H2O + CO2 + PPi + AMP + L-Alanine + 2 H+ + 4-Methyl-5--2-phosphoethyl-thiazole + 4-Hydroxy-benzylalcohol | cytosol | - | - | -
rxn07438_c0: peptide-methionine:thioredoxin-disulfide S-oxidoreductase | H2O + trdox + Peptide-L-methionine <-> trdrd + Peptide-L-methionine (R)-S-oxide | cytosol | 1.8.4.12 | WP_001284607.1 | -
rxn05256_c0: AMP,sulfite:thioredoxin-disulfide oxidoreductase(adenosine-5'-phosphosulfate-forming) | APS + trdrd -> AMP + H+ + Sulfite + trdox | cytosol | 1.8.4.10 | WP_000039858.1 | -
rxn09296_c0: hydrogen peroxide reductase (thioredoxin) | H2O2 + trdrd -> 2 H2O + trdox | cytosol | 1.11.1.- | WP_001068682.1 | -
rxn12635_c0: aminopeptidase | H2O + Gly-Met <-> Glycine + L-Methionine | cytosol | 3.4.13.18 | map [WP_001018194.1] or WP_000173227.1 or WP_000397151.1 or WP_000513793.1 or WP_000513793.1 or WP_000193837.1 or WP_000133554.1 | -
rxn12845_c0: Gly-Leu aminopeptidase | H2O + Gly-Leu <-> Glycine + L-Leucine | cytosol | 3.4.11.2 | map [WP_001018194.1] or WP_000173227.1 or WP_000397151.1 or WP_000513793.1 or WP_000513793.1 or WP_000193837.1 or WP_000133554.1 | -
rxn12645_c0: methionyl aminopeptidase | H2O + gly-asn-L <-> Glycine + L-Asparagine | cytosol | - | map [WP_001018194.1] or WP_000173227.1 or WP_000397151.1 or WP_000513793.1 or WP_000513793.1 or WP_000193837.1 or WP_000133554.1 | -
rxn08971_c0: NADH dehydrogenase (menaquinone-8 & 0 protons) | NADH + H+ + Menaquinone 8 -> NAD + Menaquinol 8 | cytosol | 1.6.5.3 | WP_011378770.1 | -
rxn08354_c0: Dimethyl sulfoxide reductase (Menaquinol 8) | DMSO + Menaquinol 8 <-> H2O + Methyl sulfide + Menaquinone 8 | cytosol | - | WP_000850308.1 or WP_000534674.1 or ynfG [WP_000213028.1] | -
rxn08356_c0: Dimethyl sulfoxide reductase (Demethylmenaquinol 8) | DMSO + 2-Demethylmenaquinol 8 <-> H2O + Methyl sulfide + 2-Demethylmenaquinone 8 | cytosol | - | WP_000850308.1 or WP_000534674.1 or ynfG [WP_000213028.1] | -
rxn08336_c0: dihydroorotic acid (menaquinone-8) | S-Dihydroorotate + Menaquinone 8 -> Orotate + Menaquinol 8 | cytosol | 1.3.3.1 | WP_005020284.1 | -
rxn08901_c0: Malate dehydrogenase (menaquinone 8 as acceptor) | L-Malate + Menaquinone 8 -> Oxaloacetate + Menaquinol 8 | cytosol | 1.1.99.16 | WP_000758085.1 | -
rxn08793_c0: L-Lactate dehydrogenase (menaquinone) | L-Lactate + Menaquinone 8 -> Pyruvate + Menaquinol 8 | cytosol | 1.1.2.3 | WP_000586955.1 | -
rxn00460_c0: UTP:pyruvate 2-O-phosphotransferase | Pyruvate + UTP -> UDP + Phosphoenolpyruvate + H+ | cytosol | 2.7.1.40 | WP_000091154.1 or WP_011378751.1 | -
rxn05938_c0: pyruvate ferredoxin oxidoreductase | CO2 + Acetyl-CoA + H+ + Reducedferredoxin <-> CoA + Pyruvate + Oxidizedferredoxin | cytosol | 1.2.7.1 | WP_000628189.1 | -
rxn00411_c0: CTP:pyruvate 2-O-phosphotransferase | Pyruvate + CTP -> Phosphoenolpyruvate + H+ + CDP | cytosol | 2.7.1.40 | WP_000091154.1 or WP_011378751.1 | -
rxn02185_c0: 2-Acetolactate pyruvate-lyase (carboxylating) | Pyruvate + 2-Hydroxyethyl-ThPP -> TPP + ALCTT | cytosol | 2.2.1.6 | - | -
rxn03194_c0: (S)-2-Aceto-2-hydroxybutanoate pyruvate-lyase (carboxylating) | 2-Oxobutyrate + 2-Hydroxyethyl-ThPP <-> TPP + 2-Aceto-2-hydroxybutanoate | cytosol | 2.2.1.6 | (WP_001252745.1 or ilvM [WP_000983255.1] or WP_001181707.1) and (WP_000425631.1 or WP_001012642.1 or WP_000168506.1) | -
rxn11274_c0: pyruvate carboxylase | H2O + ATP + CO2 + Pyruvate -> ADP + Phosphate + Oxaloacetate + 2 H+ | cytosol | - | - | -
rxn05937_c0: Ferredoxin:NADP+ oxidoreductase | NADP + H+ + Reducedferredoxin <-> NADPH + Oxidizedferredoxin | cytosol | 1.18.1.2 | WP_000796320.1 | -
rxn14159_c0: Ferredoxin:NADP+ oxidoreductase | NADPH + 2 Oxidizedferredoxin -> NADP + H+ + 2 Reducedferredoxin | cytosol | 1.18.1.2 | WP_000796320.1 | -
rxn09113_c0: Phosphatidylglycerol synthase (n-C18:0) | Glycerol-3-phosphate + CDP-1,2-dioctadecanoylglycerol <-> CMP + Phosphatidylglycerophosphate dioctadecanoyl | cytosol | 2.7.8.5 | WP_001160187.1 | -
rxn09106_c0: phosphatidylglycerol phosphate phosphatase (n-C18:0) | H2O + Phosphatidylglycerophosphate dioctadecanoyl -> Phosphate + H+ + Phosphatidylglycerol dioctadecanoyl | cytosol | 3.1.3.27 | WP_000154054.1 or pgpB [WP_001256538.1] | -
rxn10336_c0: stearoyl-cardiolipin synthase | 2 Phosphatidylglycerol dioctadecanoyl -> Glycerol + Stearoylcardiolipin (B. subtilis) | cytosol | - | - | -
rxn08547_c0: glycerol-3-phosphate acyltransferase (C14:0) | Glycerol-3-phosphate + Myristoyl-ACP -> ACP + 1-tetradecanoyl-sn-glycerol 3-phosphate | cytosol | 2.3.1.15 | plsB [WP_000017354.1] | -
rxn08084_c0: 1-tetradecanoyl-sn-glycerol 3-phosphate O-acyltransferase (n-C14:0) | H+ + Myristoyl-ACP + 1-tetradecanoyl-sn-glycerol 3-phosphate -> ACP + 1,2-ditetradecanoyl-sn-glycerol 3-phosphate | cytosol | 2.3.1.51 | WP_000965721.1 | -
rxn08307_c0: CDP-diacylglycerol synthetase (n-C14:0) | CTP + 1,2-ditetradecanoyl-sn-glycerol 3-phosphate -> PPi + H+ + CDP-1,2-ditetradecanoylglycerol | cytosol | 2.7.7.41 | WP_238386292.1 or WP_000890954.1 or WP_005022437.1 or WP_000922457.1 | -
rxn09206_c0: Phosphatidylserine syntase (n-C14:0) | L-Serine + CDP-1,2-ditetradecanoylglycerol -> CMP + 2 H+ + phosphatidylserine ditetradecanoyl | cytosol | 2.7.8.8 | WP_024259396.1 | -
rxn09198_c0: Phosphatidylserine decarboxylase (n-C14:0) | 2 H+ + phosphatidylserine ditetradecanoyl -> CO2 + phosphatidylethanolamine ditetradecanoyl | cytosol | 4.1.1.65 | WP_000934923.1 | -
rxn09109_c0: Phosphatidylglycerol synthase (n-C14:0) | Glycerol-3-phosphate + CDP-1,2-ditetradecanoylglycerol <-> CMP + Phosphatidylglycerophosphate ditetradecanoyl | cytosol | 2.7.8.5 | WP_001160187.1 | -
rxn09102_c0: phosphatidylglycerol phosphate phosphatase (n-C14:0) | H2O + Phosphatidylglycerophosphate ditetradecanoyl -> Phosphate + H+ + Phosphatidylglycerol ditetradecanoyl | cytosol | 3.1.3.27 | WP_000154054.1 or pgpB [WP_001256538.1] | -
rxn08797_c0: Lysophospholipase L1 (2-acylglycerophosphotidate, n-C14:0) (periplasm) | H2O + 1-tetradecanoyl-sn-glycerol 3-phosphate <-> H+ + Glycerol-3-phosphate + Myristic acid | cytosol | 3.1.1.5 | WP_000487656.1 | -
rxn10207_c0: isotetradecanoyl-glycerol-3-phosphate O-acyltransferase | Glycerol-3-phosphate + fa1coa -> CoA + 1-isotetradecanoyl-sn-glycerol 3-phosphate | cytosol | 2.3.1.15 | plsB [WP_000017354.1] | -
rxn10203_c0: myristoyl-glycerol-3-phosphate O-acyltransferase | Glycerol-3-phosphate + Myristoyl-CoA -> CoA + 1-tetradecanoyl-sn-glycerol 3-phosphate | cytosol | 2.3.1.15 | plsB [WP_000017354.1] | -